Aminoacyl-tRNA biosynthesis in Salmonella bongori (strain ATCC 43975 / DSM 13772 / NCTC 12419)
Subsystem of Path2Models BMID000000140989, a genome-scale metabolic model of Salmonella bongori (strain ATCC 43975 / DSM 13772 / NCTC 12419). It holds 23 reactions and 53 genes.
The model assigns no subsystems; reactions are grouped by the KEGG pathway of their KEGG reaction, so a group may be only a fragment of its pathway. Arrows are two-way because the pipeline did not curate directions.

1. selenophosphate:L-seryl-tRNASec selenium transferase, EC 2.9.1.1
   H(+) + phosphate + L-selenocysteinyl-tRNA(Sec) ⇌ selenophosphate + L-seryl-tRNA(Sec)  (intracellular)
   Genes: selA or dgaE or SBG_RS20275 or MetaCyc_GJAH_3291_MONOMER

2. L-serine:tRNASec ligase (AMP-forming), EC 6.1.1.11
   H(+) + ATP + L-serine + tRNA(Sec) ⇌ diphosphate(3-) + AMP + L-seryl-tRNA(Sec)  (intracellular)
   Genes: serS or MetaCyc_GJAH_838_MONOMER

3. L-glutamate:tRNA(Glu) ligase (AMP-forming), EC 6.1.1.17, 6.1.1.24
   ATP + L-glutamate + tRNA(Glu) ⇌ diphosphate(3-) + AMP + L-glutamyl-tRNA(Glu)  (intracellular)
   Genes: gltX or MetaCyc_GJAH_181_MONOMER or MetaCyc_GJAH_2226_MONOMER

4. L-Isoleucine:tRNA(Ile) ligase (AMP-forming), EC 6.1.1.5
   H(+) + diphosphate(3-) + AMP + L-isoleucyl-tRNA(Ile) ⇌ L-isoleucine zwitterion + ATP + tRNA(Ile)  (intracellular)
   Genes: ileS or MetaCyc_GJAH_44_MONOMER

5. L-Asparagine:tRNA(Asn) ligase (AMP-forming), EC 6.1.1.22
   H(+) + diphosphate(3-) + AMP + Asn-tRNA(Asn) ⇌ L-asparagine zwitterion + ATP + tRNA(Asn)  (intracellular)
   Genes: asnS or MetaCyc_GJAH_873_MONOMER

6. L-Histidine:tRNA(His) ligase (AMP-forming), EC 6.1.1.21
   H(+) + diphosphate(3-) + AMP + L-histidyl-tRNA(His) ⇌ L-histidine zwitterion + ATP + tRNA(His)  (intracellular)
   Genes: hisS or MetaCyc_GJAH_2307_MONOMER

7. L-Phenylalanine:tRNA(Ala) ligase (AMP-forming), EC 6.1.1.20
   H(+) + diphosphate(3-) + AMP + L-phenylalanyl-tRNA(Phe) ⇌ ATP + tRNA(Phe) + L-phenylalanine  (intracellular)
   Genes: pheS or pheT or MetaCyc_GJAH_1208_MONOMER or MetaCyc_GJAH_1209_MONOMER

8. L-Arginine:tRNA(Arg) ligase (AMP-forming), EC 6.1.1.19
   2 H(+) + diphosphate(3-) + AMP + Arg-tRNA(Arg) ⇌ ATP + L-argininium(1+) + tRNA(Arg)  (intracellular)
   Genes: argS or MetaCyc_GJAH_1754_MONOMER

9. L-Glutamine:tRNA(Gln) ligase (AMP-forming), EC 6.1.1.18
   H(+) + diphosphate(3-) + AMP + Gln-tRNA(Gln) ⇌ ATP + L-glutamine zwitterion + tRNA(Gln)  (intracellular)
   Genes: glnS or MetaCyc_GJAH_587_MONOMER

10. L-Cysteine:tRNA(Cys) ligase (AMP-forming), EC 6.1.1.16
   H(+) + ATP + L-cysteine zwitterion + tRNA(Cys) ⇌ diphosphate(3-) + AMP + L-cysteinyl-tRNA(Cys)  (intracellular)
   Genes: cysS or MetaCyc_GJAH_463_MONOMER

11. glycine:tRNA(Gly) ligase (AMP-forming), EC 6.1.1.14
   H(+) + diphosphate(3-) + AMP + glycyl-tRNA(Gly) ⇌ glycine + ATP + tRNA(Gly)  (intracellular)
   Genes: glyS or glyQ or MetaCyc_GJAH_3274_MONOMER or MetaCyc_GJAH_3275_MONOMER

12. L-Aspartate:tRNA(Asp) ligase (AMP-forming), EC 6.1.1.12, 6.1.1.23
   ATP + L-aspartate(1-) + tRNA(Asp) ⇌ diphosphate(3-) + AMP + L-aspartyl-tRNA(Asn)  (intracellular)
   Genes: aspS or MetaCyc_GJAH_1746_MONOMER

13. L-Serine:tRNA(Ser) ligase (AMP-forming), EC 6.1.1.11
   H(+) + diphosphate(3-) + AMP + L-seryl-tRNA(Ser) ⇌ ATP + L-serine + tRNA(Ser)  (intracellular)
   Genes: serS or MetaCyc_GJAH_838_MONOMER

14. L-Methionine:tRNAMet ligase (AMP-forming), EC 6.1.1.10
   H(+) + diphosphate(3-) + AMP + Met-tRNA(Met) ⇌ ATP + L-methionine zwitterion + tRNA(Met)  (intracellular)
   Genes: metG or MetaCyc_GJAH_1973_MONOMER

15. L-Valine:tRNAVal ligase (AMP-forming), EC 6.1.1.9
   H(+) + diphosphate(3-) + AMP + L-valyl-tRNA(Val) ⇌ L-valine zwitterion + ATP + tRNA(Val)  (intracellular)
   Genes: SBG_RS20415 or MetaCyc_GJAH_3944_MONOMER

16. L-Alanine:tRNA(Ala) ligase (AMP-forming), EC 6.1.1.7
   H(+) + diphosphate(3-) + AMP + Ala-tRNA(Ala) ⇌ ATP + L-alanine zwitterion + tRNA(Ala)  (intracellular)
   Genes: alaS or MetaCyc_GJAH_2465_MONOMER

17. L-Lysine:tRNALys ligase (AMP-forming), EC 6.1.1.6
   H(+) + ATP + L-lysinium(1+) + MNXM95609 ⇌ diphosphate(3-) + AMP + L-lysyl-tRNA(Lys)  (intracellular)
   Genes: lysS or epmA or MetaCyc_GJAH_2648_MONOMER or MetaCyc_GJAH_3839_MONOMER

18. L-Leucine:tRNA(Leu) ligase (AMP-forming), EC 6.1.1.4
   H(+) + diphosphate(3-) + AMP + Leu-tRNA(Leu) ⇌ L-leucine zwitterion + ATP + tRNA(Leu)  (intracellular)
   Genes: leuS or MetaCyc_GJAH_560_MONOMER

19. L-Threonine:tRNA(Thr) ligase (AMP-forming), EC 6.1.1.3
   H(+) + diphosphate(3-) + AMP + L-threonyl-tRNA(Thr) ⇌ L-threonine zwitterion + ATP + tRNA(Thr)  (intracellular)
   Genes: thrS or MetaCyc_GJAH_1204_MONOMER

20. L-Tryptophan -tRNA(Trp) ligase (AMP-forming), EC 6.1.1.2
   H(+) + diphosphate(3-) + AMP + L-tryptophyl-tRNA(Trp) ⇌ ATP + tRNA(Trp) + L-tryptophan zwitterion  (intracellular)
   Genes: trpS or trpS or MetaCyc_GJAH_3114_MONOMER or MetaCyc_GJAH_3975_MONOMER

21. L-Tyrosine:tRNA(Tyr) ligase (AMP-forming), EC 6.1.1.1
   H(+) + diphosphate(3-) + AMP + L-tyrosyl-tRNA(Tyr) ⇌ ATP + L-tyrosine zwitterion + tRNA(Tyr)  (intracellular)
   Genes: tyrS or MetaCyc_GJAH_1293_MONOMER

22. L-proline:tRNA(Pro) ligase (AMP-forming), EC 6.1.1.15
   H(+) + diphosphate(3-) + AMP + L-prolyl-tRNA(Pro) ⇌ L-proline + ATP + tRNA(Pro)  (intracellular)
   Genes: proS or MetaCyc_GJAH_232_MONOMER

23. 10-Formyltetrahydrofolate:L-methionyl-tRNA N-formyltransferase, EC 2.1.2.9
   (6S)-5,6,7,8-tetrahydrofolate + N-formylmethionyl-tRNA(fMet) ⇌ 10-formyltetrahydrofolate(2-) + Met-tRNA(Met)  (intracellular)
   Genes: fmt